AA5 (Toepfer-Lab/C7-maize-syncom): Murein Recycling
Organism: an organism or community that the file does not name
31 reactions and 19 genes.
The model file names no subsystems; reactions are grouped by the subsystem or pathway that their identifiers have in BiGG, VMH, KEGG or MetaCyc, so a group may be only a fragment of its pathway.

1. D-alanine-D-alanine dipeptidase (ALAALAD), EC 3.4.13.22
   D-Alanyl-D-alanine + H2O → 2 D-Alanine  (cytosol)
   Genes: WP_079240416.1

2. L-alanyl-gamma-glutamate epimerase (ALAGLUE), EC 5.1.1.20
   L-alanine-D-glutamate ⇌ L-alanine-L-glutamate  (cytosol)

3. L-alanyl-gamma-L-glutamate peptidase (LALGP), EC 3.4.13.18
   L-alanine-L-glutamate + H2O → L-Alanine + L-Glutamate  (cytosol)
   Genes: WP_079240627.1 or WP_079241890.1

4. Murein D,D-endopeptidase (murein5px4p) (periplasm) (MDDEP3pp)
   H2O + Two disacharide linked murein units, pentapeptide crosslinked tetrapeptide (A2pm->D-ala) (middle of chain) → Two linked disacharide pentapeptide and tetrapeptide murein units (uncrosslinked, middle of chain)  (periplasm)
   Genes: WP_079241070.1 or WP_079241577.1 or WP_079242723.1 or WP_158521364.1

5. Murein D,D-endopeptidase (murein4px4px4p) (periplasm) (MDDEP4pp)
   H2O + Three disacharide linked murein units (tetrapeptide crosslinked tetrapeptide (A2pm->D-ala) & tetrapeptide corsslinked tetrapeptide (A2pm->D-ala)) (middle of chain) → Three disacharide linked murein units (tetrapeptide crosslinked tetrapeptide (A2pm->D-ala), one uncrosslinked tetrapaptide) (middle of chain)  (periplasm)
   Genes: WP_079241070.1 or WP_079241577.1 or WP_079242723.1 or WP_158521364.1

6. Murein lytic transglycosylase (murein4px4p4p) (periplasm) (MLTGY4pp)
   Three disacharide linked murein units (tetrapeptide crosslinked tetrapeptide (A2pm->D-ala), one uncrosslinked tetrapaptide) (middle of chain) → N-Acetyl-D-glucosamine(anhydrous)N-Acetylmuramyl-tetrapeptide + Two disacharide linked murein units, tetrapeptide corsslinked tetrapeptide (A2pm->D-ala) (middle of chain)  (periplasm)
   Genes: WP_062675332.1 or WP_079241192.1

7. N-Acetyl-D-glucosamine(anhydrous)N-Acetylmuramyl-tetrapeptide amidase (periplasm) (AGM4PApp)
   N-Acetyl-D-glucosamine(anhydrous)N-Acetylmuramyl-tetrapeptide + H2O → L-alanine-D-glutamate-meso-2,6-diaminoheptanedioate-D-alanine + N-Acetyl-D-glucosamine(anhydrous)N-Acetylmuramic acid  (periplasm)
   Genes: WP_079240739.1 or WP_185117007.1

8. Tetrapeptide L,D-carboxypeptidase (periplasm) (4PCPpp)
   L-alanine-D-glutamate-meso-2,6-diaminoheptanedioate-D-alanine + H2O → L-alanine-D-glutamate-meso-2,6-diaminoheptanedioate + D-Alanine  (periplasm)
   Genes: WP_079241577.1

9. GlcNAc-anhMurNAc transport in via proton symport (periplasm) (AGMt2pp)
   N-Acetyl-D-glucosamine(anhydrous)N-Acetylmuramic acid [periplasm] + H+ [periplasm] → N-Acetyl-D-glucosamine(anhydrous)N-Acetylmuramic acid [cytosol] + H+ [cytosol]
   Genes: WP_079240077.1

10. N-Acetyl-D-glucosamine(anhydrous)N-Acetylmuramyl beta -1,4-N-acetylglucosaminidase (AGMH)
   N-Acetyl-D-glucosamine(anhydrous)N-Acetylmuramic acid + H2O → N-Acetyl-D-glucosamine + 1,6-anhydrous-N-Acetylmuramate  (cytosol)

11. N-acetylglucosamine kinase (ACGAMK), EC 2.7.1.59
   N-Acetyl-D-glucosamine + ATP → N-Acetyl-D-glucosamine 6-phosphate + ADP + H+  (cytosol)

12. 1,6-anhydrous-N-Acetylmuramate kinase (ANHMK)
   1,6-anhydrous-N-Acetylmuramate + ATP + H2O → N-acetylmuramate 6-phosphate + ADP + H+  (cytosol)
   Genes: WP_079242561.1

13. N-Acetyl-D-glucosamine(anhydrous)N-Acetylmuramyl-tetrapeptide L,D-carboxypeptidase (periplasmic) (AGM4PCPpp)
   N-Acetyl-D-glucosamine(anhydrous)N-Acetylmuramyl-tetrapeptide + H2O → D-Alanine + N-Acetyl-D-glucosamine(anhydrous)N-Acetylmuramyl-tripeptide  (periplasm)
   Genes: WP_079241577.1

14. N-Acetyl-D-glucosamine(anhydrous)N-Acetylmuramyl-tripeptide amidase (periplasm) (AGM3PApp)
   N-Acetyl-D-glucosamine(anhydrous)N-Acetylmuramyl-tripeptide + H2O → L-alanine-D-glutamate-meso-2,6-diaminoheptanedioate + N-Acetyl-D-glucosamine(anhydrous)N-Acetylmuramic acid  (periplasm)
   Genes: WP_079240739.1 or WP_185117007.1

15. GlcNAc-anhMurNAc tripeptide transport in via proton symport (periplasm) (AGM3Pt2pp)
   N-Acetyl-D-glucosamine(anhydrous)N-Acetylmuramyl-tripeptide [periplasm] + H+ [periplasm] → N-Acetyl-D-glucosamine(anhydrous)N-Acetylmuramyl-tripeptide [cytosol] + H+ [cytosol]
   Genes: WP_079240077.1

16. N-Acetyl-D-glucosamine(anhydrous)N-Acetylmuramyl-tripeptide amidase (AGM3PA)
   N-Acetyl-D-glucosamine(anhydrous)N-Acetylmuramyl-tripeptide + H2O → L-alanine-D-glutamate-meso-2,6-diaminoheptanedioate + N-Acetyl-D-glucosamine(anhydrous)N-Acetylmuramic acid  (cytosol)
   Genes: WP_185117007.1

17. UDP-N-acetylmuramate:L-alanyl-gamma-D-glutamyl-meso-diaminopimelate ligase (UM3PL)
   L-alanine-D-glutamate-meso-2,6-diaminoheptanedioate + ATP + UDP-N-acetylmuramate → ADP + H+ + Phosphate + UDP-N-acetylmuramoyl-L-alanyl-D-gamma-glutamyl-meso-2,6-diaminopimelate  (cytosol)
   Genes: WP_079240669.1

18. N-Acetyl-D-glucosamine(anhydrous)N-Acetylmuramyl-tripeptide beta -1,4-N-acetylglucosaminidase (AGM3PH)
   N-Acetyl-D-glucosamine(anhydrous)N-Acetylmuramyl-tripeptide + H2O → N-Acetyl-D-glucosamine + 1,6-anhydrous-N-Acetylmuramyl-tripeptide  (cytosol)

19. Anhydrous-N-Acetylmuramyl-tripeptide amidase (AM3PA)
   1,6-anhydrous-N-Acetylmuramyl-tripeptide + H2O → L-alanine-D-glutamate-meso-2,6-diaminoheptanedioate + 1,6-anhydrous-N-Acetylmuramate  (cytosol)
   Genes: WP_185117007.1

20. GlcNAc-anhMurNAc tetrapeptide transport in via proton symport (periplasm) (AGM4Pt2pp)
   N-Acetyl-D-glucosamine(anhydrous)N-Acetylmuramyl-tetrapeptide [periplasm] + H+ [periplasm] → N-Acetyl-D-glucosamine(anhydrous)N-Acetylmuramyl-tetrapeptide [cytosol] + H+ [cytosol]
   Genes: WP_079240077.1

21. N-Acetyl-D-glucosamine(anhydrous)N-Acetylmuramyl-tetrapeptide amidase (AGM4PA)
   N-Acetyl-D-glucosamine(anhydrous)N-Acetylmuramyl-tetrapeptide + H2O → L-alanine-D-glutamate-meso-2,6-diaminoheptanedioate-D-alanine + N-Acetyl-D-glucosamine(anhydrous)N-Acetylmuramic acid  (cytosol)
   Genes: WP_185117007.1

22. UDP-N-acetylmuramate:L-alanyl-gamma-D-glutamyl-meso-diaminopimelate-D-alanine ligase (UM4PL)
   L-alanine-D-glutamate-meso-2,6-diaminoheptanedioate-D-alanine + ATP + UDP-N-acetylmuramate → ADP + H+ + Phosphate + UDP-N-acetylmuramoyl-L-alanyl-D-gamma-glutamyl-meso-2,6-diaminopimelate-D-alanine  (cytosol)
   Genes: WP_079240669.1

23. UDP-N-acetylmuramoyl-L-alanyl-D-gamma-glutamyl-meso-2,6-diaminopimelate-D-alanine L,D-carboxypeptidase (UM4PCP)
   H2O + UDP-N-acetylmuramoyl-L-alanyl-D-gamma-glutamyl-meso-2,6-diaminopimelate-D-alanine → D-Alanine + UDP-N-acetylmuramoyl-L-alanyl-D-gamma-glutamyl-meso-2,6-diaminopimelate  (cytosol)

24. N-Acetyl-D-glucosamine(anhydrous)N-Acetylmuramyl-tetrapeptide beta -1,4-N-acetylglucosaminidase (AGM4PH)
   N-Acetyl-D-glucosamine(anhydrous)N-Acetylmuramyl-tetrapeptide + H2O → N-Acetyl-D-glucosamine + 1,6-anhydrous-N-Acetylmuramyl-tetrapeptide  (cytosol)

25. Anhydrous-N-Acetylmuramyl-tetrapeptide amidase (AM4PA)
   1,6-anhydrous-N-Acetylmuramyl-tetrapeptide + H2O → L-alanine-D-glutamate-meso-2,6-diaminoheptanedioate-D-alanine + 1,6-anhydrous-N-Acetylmuramate  (cytosol)
   Genes: WP_185117007.1

26. Murein D,D-endopeptidase (murein4px4p) (periplasm) (MDDEP1pp)
   H2O + Two disacharide linked murein units, tetrapeptide corsslinked tetrapeptide (A2pm->D-ala) (middle of chain) → Two linked disacharide tetrapeptide murein units (uncrosslinked, middle of chain)  (periplasm)
   Genes: WP_079241070.1 or WP_079241577.1 or WP_079242723.1 or WP_158521364.1

27. Murein lytic transglycosylase (murein4p4p) (periplasm) (MLTGY1pp)
   Two linked disacharide tetrapeptide murein units (uncrosslinked, middle of chain) → 2 N-Acetyl-D-glucosamine(anhydrous)N-Acetylmuramyl-tetrapeptide  (periplasm)
   Genes: WP_062675332.1 or WP_079241192.1

28. Murein L,D-endopeptidase (murein3px3p) (periplasm) (MLDEP1pp)
   H2O + Two disacharide linked murein units, tripeptide crosslinked tripeptide (A2pm->A2pm) (middle of chain) → Two linked disacharide tripeptide murein units (uncrosslinked, middle of chain)  (periplasm)
   Genes: WP_079240524.1 or WP_079240631.1 or WP_079243077.1 or WP_079243426.1 or WP_079243508.1

29. Murein lytic transglycosylase (murein3p3p) (periplasm) (MLTGY3pp)
   Two linked disacharide tripeptide murein units (uncrosslinked, middle of chain) → 2 N-Acetyl-D-glucosamine(anhydrous)N-Acetylmuramyl-tripeptide  (periplasm)
   Genes: WP_062675332.1 or WP_079241192.1

30. Murein L,D-endopeptidase (murein5px3p) (periplasm) (MLDEP2pp)
   H2O + Two disacharide linked murein units, pentapeptide corsslinked tripeptide (A2pm->A2pm) (middle of chain) → Two linked disacharide pentapeptide and tripeptide murein units (uncrosslinked, middle of chain)  (periplasm)
   Genes: WP_079240524.1 or WP_079240631.1 or WP_079243077.1 or WP_079243426.1 or WP_079243508.1

31. Murein lytic transglycosylase (murein4p3p) (periplasm) (MLTGY2pp)
   Two linked disacharide tetrapeptide and tripeptide murein units (uncrosslinked, middle of chain) → N-Acetyl-D-glucosamine(anhydrous)N-Acetylmuramyl-tripeptide + N-Acetyl-D-glucosamine(anhydrous)N-Acetylmuramyl-tetrapeptide  (periplasm)
   Genes: WP_062675332.1 or WP_079241192.1

Genes: WP_079241577.1, WP_185117007.1, WP_079240739.1, WP_079240077.1, WP_079240416.1, WP_079242561.1, WP_079240627.1, WP_079241890.1, WP_079241070.1, WP_079242723.1, WP_158521364.1, WP_079240524.1, WP_079240631.1, WP_079243077.1, WP_079243426.1, WP_079243508.1, WP_062675332.1, WP_079241192.1, WP_079240669.1